SLIME reaction in Saccharomyces cerevisiae S288C (part 2 of 2)
Subsystem of The Consensus Genome-Scale Metabolic Model of Yeast (SysBioChalmers/overflow), a genome-scale metabolic model of Saccharomyces cerevisiae S288C. It holds 188 reactions.

96. triglyceride (1-16:0, 2-18:1, 3-18:1) [endoplasmic reticulum membrane] SLIME rxn (r_4031)
   triglyceride (1-16:0, 2-18:1, 3-18:1) [endoplasmic reticulum membrane] -> 0.859411 triglyceride backbone [endoplasmic reticulum membrane] + 0.256429 C16:0 chain [cytoplasm] + 0.564934 C18:1 chain [cytoplasm]
   Note: pseudo-reaction part of the SLIMEr formalism (PR #112); units in mg/gDWh

97. triglyceride (1-16:1, 2-16:1, 3-18:1) [endoplasmic reticulum membrane] SLIME rxn (r_4032)
   triglyceride (1-16:1, 2-16:1, 3-18:1) [endoplasmic reticulum membrane] -> 0.829342 triglyceride backbone [endoplasmic reticulum membrane] + 0.508826 C16:1 chain [cytoplasm] + 0.282467 C18:1 chain [cytoplasm]
   Note: pseudo-reaction part of the SLIMEr formalism (PR #112); units in mg/gDWh

98. triglyceride (1-16:1, 2-18:1, 3-18:1) [endoplasmic reticulum membrane] SLIME rxn (r_4033)
   triglyceride (1-16:1, 2-18:1, 3-18:1) [endoplasmic reticulum membrane] -> 0.857395 triglyceride backbone [endoplasmic reticulum membrane] + 0.254413 C16:1 chain [cytoplasm] + 0.564934 C18:1 chain [cytoplasm]
   Note: pseudo-reaction part of the SLIMEr formalism (PR #112); units in mg/gDWh

99. triglyceride (1-18:0, 2-16:1, 3-18:1) [endoplasmic reticulum membrane] SLIME rxn (r_4034)
   triglyceride (1-18:0, 2-16:1, 3-18:1) [endoplasmic reticulum membrane] -> 0.859411 triglyceride backbone [endoplasmic reticulum membrane] + 0.254413 C16:1 chain [cytoplasm] + 0.284483 C18:0 chain [cytoplasm] + 0.282467 C18:1 chain [cytoplasm]
   Note: pseudo-reaction part of the SLIMEr formalism (PR #112); units in mg/gDWh

100. triglyceride (1-18:0, 2-18:1, 3-18:1) [endoplasmic reticulum membrane] SLIME rxn (r_4035)
   triglyceride (1-18:0, 2-18:1, 3-18:1) [endoplasmic reticulum membrane] -> 0.887465 triglyceride backbone [endoplasmic reticulum membrane] + 0.284483 C18:0 chain [cytoplasm] + 0.564934 C18:1 chain [cytoplasm]
   Note: pseudo-reaction part of the SLIMEr formalism (PR #112); units in mg/gDWh

101. triglyceride (1-18:1, 2-16:1, 3-18:1) [endoplasmic reticulum membrane] SLIME rxn (r_4036)
   triglyceride (1-18:1, 2-16:1, 3-18:1) [endoplasmic reticulum membrane] -> 0.857395 triglyceride backbone [endoplasmic reticulum membrane] + 0.254413 C16:1 chain [cytoplasm] + 0.564934 C18:1 chain [cytoplasm]
   Note: pseudo-reaction part of the SLIMEr formalism (PR #112); units in mg/gDWh

102. triglyceride (1-18:1, 2-18:1, 3-18:1) [endoplasmic reticulum membrane] SLIME rxn (r_4037)
   triglyceride (1-18:1, 2-18:1, 3-18:1) [endoplasmic reticulum membrane] -> 0.885449 triglyceride backbone [endoplasmic reticulum membrane] + 0.8474 C18:1 chain [cytoplasm]
   Note: pseudo-reaction part of the SLIMEr formalism (PR #112); units in mg/gDWh

103. ceramide-1 (C24) [Golgi] SLIME rxn (r_4066)
   ceramide-1 (C24) [Golgi] -> 0.652142 ceramide backbone [Golgi] + 0.284483 C18:0 chain [cytoplasm] + 0.368644 C24:0 chain [cytoplasm]
   Note: pseudo-reaction part of the SLIMEr formalism (PR #112); units in mg/gDWh

104. ceramide-1 (C26) [Golgi] SLIME rxn (r_4067)
   ceramide-1 (C26) [Golgi] -> 0.680196 ceramide backbone [Golgi] + 0.284483 C18:0 chain [cytoplasm] + 0.396698 C26:0 chain [cytoplasm]
   Note: pseudo-reaction part of the SLIMEr formalism (PR #112); units in mg/gDWh

105. ceramide-2 (C24) [Golgi] SLIME rxn (r_4068)
   ceramide-2 (C24) [Golgi] -> 0.668141 ceramide backbone [Golgi] + 0.284483 C18:0 chain [cytoplasm] + 0.368644 C24:0 chain [cytoplasm]
   Note: pseudo-reaction part of the SLIMEr formalism (PR #112); units in mg/gDWh

106. ceramide-2 (C26) [Golgi] SLIME rxn (r_4069)
   ceramide-2 (C26) [Golgi] -> 0.696195 ceramide backbone [Golgi] + 0.284483 C18:0 chain [cytoplasm] + 0.396698 C26:0 chain [cytoplasm]
   Note: pseudo-reaction part of the SLIMEr formalism (PR #112); units in mg/gDWh

107. ceramide-2' (C24) [Golgi] SLIME rxn (r_4070)
   ceramide-2' (C24) [Golgi] -> 0.668141 ceramide backbone [Golgi] + 0.284483 C18:0 chain [cytoplasm] + 0.368644 C24:0 chain [cytoplasm]
   Note: pseudo-reaction part of the SLIMEr formalism (PR #112); units in mg/gDWh

108. ceramide-2' (C26) [Golgi] SLIME rxn (r_4071)
   ceramide-2' (C26) [Golgi] -> 0.696195 ceramide backbone [Golgi] + 0.284483 C18:0 chain [cytoplasm] + 0.396698 C26:0 chain [cytoplasm]
   Note: pseudo-reaction part of the SLIMEr formalism (PR #112); units in mg/gDWh

109. ceramide-3 (C24) [Golgi] SLIME rxn (r_4072)
   ceramide-3 (C24) [Golgi] -> 0.684141 ceramide backbone [Golgi] + 0.284483 C18:0 chain [cytoplasm] + 0.368644 C24:0 chain [cytoplasm]
   Note: pseudo-reaction part of the SLIMEr formalism (PR #112); units in mg/gDWh

110. ceramide-3 (C26) [Golgi] SLIME rxn (r_4073)
   ceramide-3 (C26) [Golgi] -> 0.712194 ceramide backbone [Golgi] + 0.284483 C18:0 chain [cytoplasm] + 0.396698 C26:0 chain [cytoplasm]
   Note: pseudo-reaction part of the SLIMEr formalism (PR #112); units in mg/gDWh

111. ceramide-4 (C24) [Golgi] SLIME rxn (r_4074)
   ceramide-4 (C24) [Golgi] -> 0.70014 ceramide backbone [Golgi] + 0.284483 C18:0 chain [cytoplasm] + 0.368644 C24:0 chain [cytoplasm]
   Note: pseudo-reaction part of the SLIMEr formalism (PR #112); units in mg/gDWh

112. ceramide-4 (C26) [Golgi] SLIME rxn (r_4075)
   ceramide-4 (C26) [Golgi] -> 0.728194 ceramide backbone [Golgi] + 0.284483 C18:0 chain [cytoplasm] + 0.396698 C26:0 chain [cytoplasm]
   Note: pseudo-reaction part of the SLIMEr formalism (PR #112); units in mg/gDWh

113. phytosphingosine [endoplasmic reticulum] SLIME rxn (r_4076)
   phytosphingosine [endoplasmic reticulum] -> 0.317513 long-chain base backbone [endoplasmic reticulum] + 0.284483 C18:0 chain [cytoplasm]
   Note: pseudo-reaction part of the SLIMEr formalism (PR #112); units in mg/gDWh

114. phytosphingosine 1-phosphate [endoplasmic reticulum] SLIME rxn (r_4077)
   phytosphingosine 1-phosphate [endoplasmic reticulum] -> 0.397493 long-chain base phosphate backbone [endoplasmic reticulum] + 0.284483 C18:0 chain [cytoplasm]
   Note: pseudo-reaction part of the SLIMEr formalism (PR #112); units in mg/gDWh

115. sphinganine [endoplasmic reticulum] SLIME rxn (r_4078)
   sphinganine [endoplasmic reticulum] -> 0.302521 long-chain base backbone [endoplasmic reticulum] + 0.284483 C18:0 chain [cytoplasm]
   Note: pseudo-reaction part of the SLIMEr formalism (PR #112); units in mg/gDWh

116. sphinganine 1-phosphate [endoplasmic reticulum] SLIME rxn (r_4079)
   sphinganine 1-phosphate [endoplasmic reticulum] -> 0.380485 long-chain base phosphate backbone [endoplasmic reticulum] + 0.284483 C18:0 chain [cytoplasm]
   Note: pseudo-reaction part of the SLIMEr formalism (PR #112); units in mg/gDWh

117. phosphatidate (1-16:0, 2-16:1) [endoplasmic reticulum membrane] SLIME rxn (r_4080)
   phosphatidate (1-16:0, 2-16:1) [endoplasmic reticulum membrane] -> 0.64487 phosphatidate backbone [endoplasmic reticulum membrane] + 0.256429 C16:0 chain [cytoplasm] + 0.254413 C16:1 chain [cytoplasm]
   Note: pseudo-reaction part of the SLIMEr formalism (PR #112); units in mg/gDWh

118. phosphatidate (1-16:0, 2-18:1) [endoplasmic reticulum membrane] SLIME rxn (r_4081)
   phosphatidate (1-16:0, 2-18:1) [endoplasmic reticulum membrane] -> 0.67494 phosphatidate backbone [endoplasmic reticulum membrane] + 0.256429 C16:0 chain [cytoplasm] + 0.282467 C18:1 chain [cytoplasm]
   Note: pseudo-reaction part of the SLIMEr formalism (PR #112); units in mg/gDWh

119. phosphatidate (1-16:1, 2-16:1) [endoplasmic reticulum membrane] SLIME rxn (r_4082)
   phosphatidate (1-16:1, 2-16:1) [endoplasmic reticulum membrane] -> 0.64487 phosphatidate backbone [endoplasmic reticulum membrane] + 0.508826 C16:1 chain [cytoplasm]
   Note: pseudo-reaction part of the SLIMEr formalism (PR #112); units in mg/gDWh

120. phosphatidate (1-16:1, 2-18:1) [endoplasmic reticulum membrane] SLIME rxn (r_4083)
   phosphatidate (1-16:1, 2-18:1) [endoplasmic reticulum membrane] -> 0.672924 phosphatidate backbone [endoplasmic reticulum membrane] + 0.254413 C16:1 chain [cytoplasm] + 0.282467 C18:1 chain [cytoplasm]
   Note: pseudo-reaction part of the SLIMEr formalism (PR #112); units in mg/gDWh

121. phosphatidate (1-18:0, 2-16:1) [endoplasmic reticulum membrane] SLIME rxn (r_4084)
   phosphatidate (1-18:0, 2-16:1) [endoplasmic reticulum membrane] -> 0.67494 phosphatidate backbone [endoplasmic reticulum membrane] + 0.254413 C16:1 chain [cytoplasm] + 0.284483 C18:0 chain [cytoplasm]
   Note: pseudo-reaction part of the SLIMEr formalism (PR #112); units in mg/gDWh

122. phosphatidate (1-18:0, 2-18:1) [endoplasmic reticulum membrane] SLIME rxn (r_4085)
   phosphatidate (1-18:0, 2-18:1) [endoplasmic reticulum membrane] -> 0.702993 phosphatidate backbone [endoplasmic reticulum membrane] + 0.284483 C18:0 chain [cytoplasm] + 0.282467 C18:1 chain [cytoplasm]
   Note: pseudo-reaction part of the SLIMEr formalism (PR #112); units in mg/gDWh

123. phosphatidate (1-18:1, 2-16:1) [endoplasmic reticulum membrane] SLIME rxn (r_4086)
   phosphatidate (1-18:1, 2-16:1) [endoplasmic reticulum membrane] -> 0.672924 phosphatidate backbone [endoplasmic reticulum membrane] + 0.254413 C16:1 chain [cytoplasm] + 0.282467 C18:1 chain [cytoplasm]
   Note: pseudo-reaction part of the SLIMEr formalism (PR #112); units in mg/gDWh

124. phosphatidate (1-18:1, 2-18:1) [endoplasmic reticulum membrane] SLIME rxn (r_4087)
   phosphatidate (1-18:1, 2-18:1) [endoplasmic reticulum membrane] -> 0.700978 phosphatidate backbone [endoplasmic reticulum membrane] + 0.564934 C18:1 chain [cytoplasm]
   Note: pseudo-reaction part of the SLIMEr formalism (PR #112); units in mg/gDWh

125. diglyceride (1-16:0, 2-16:1) [endoplasmic reticulum membrane] SLIME rxn (r_4088)
   diglyceride (1-16:0, 2-16:1) [endoplasmic reticulum membrane] -> 0.568922 diglyceride backbone [endoplasmic reticulum membrane] + 0.256429 C16:0 chain [cytoplasm] + 0.254413 C16:1 chain [cytoplasm]
   Note: pseudo-reaction part of the SLIMEr formalism (PR #112); units in mg/gDWh

126. diglyceride (1-16:0, 2-18:1) [endoplasmic reticulum membrane] SLIME rxn (r_4089)
   diglyceride (1-16:0, 2-18:1) [endoplasmic reticulum membrane] -> 0.59496 diglyceride backbone [endoplasmic reticulum membrane] + 0.256429 C16:0 chain [cytoplasm] + 0.282467 C18:1 chain [cytoplasm]
   Note: pseudo-reaction part of the SLIMEr formalism (PR #112); units in mg/gDWh

127. diglyceride (1-16:1, 2-16:1) [endoplasmic reticulum membrane] SLIME rxn (r_4090)
   diglyceride (1-16:1, 2-16:1) [endoplasmic reticulum membrane] -> 0.56489 diglyceride backbone [endoplasmic reticulum membrane] + 0.508826 C16:1 chain [cytoplasm]
   Note: pseudo-reaction part of the SLIMEr formalism (PR #112); units in mg/gDWh

128. diglyceride (1-16:1, 2-18:1) [endoplasmic reticulum membrane] SLIME rxn (r_4091)
   diglyceride (1-16:1, 2-18:1) [endoplasmic reticulum membrane] -> 0.592944 diglyceride backbone [endoplasmic reticulum membrane] + 0.254413 C16:1 chain [cytoplasm] + 0.282467 C18:1 chain [cytoplasm]
   Note: pseudo-reaction part of the SLIMEr formalism (PR #112); units in mg/gDWh

129. diglyceride (1-18:0, 2-16:1) [endoplasmic reticulum membrane] SLIME rxn (r_4092)
   diglyceride (1-18:0, 2-16:1) [endoplasmic reticulum membrane] -> 0.59496 diglyceride backbone [endoplasmic reticulum membrane] + 0.254413 C16:1 chain [cytoplasm] + 0.284483 C18:0 chain [cytoplasm]
   Note: pseudo-reaction part of the SLIMEr formalism (PR #112); units in mg/gDWh

130. diglyceride (1-18:0, 2-18:1) [endoplasmic reticulum membrane] SLIME rxn (r_4093)
   diglyceride (1-18:0, 2-18:1) [endoplasmic reticulum membrane] -> 0.623014 diglyceride backbone [endoplasmic reticulum membrane] + 0.284483 C18:0 chain [cytoplasm] + 0.282467 C18:1 chain [cytoplasm]
   Note: pseudo-reaction part of the SLIMEr formalism (PR #112); units in mg/gDWh

131. diglyceride (1-18:1, 2-16:1) [endoplasmic reticulum membrane] SLIME rxn (r_4094)
   diglyceride (1-18:1, 2-16:1) [endoplasmic reticulum membrane] -> 0.592944 diglyceride backbone [endoplasmic reticulum membrane] + 0.254413 C16:1 chain [cytoplasm] + 0.282467 C18:1 chain [cytoplasm]
   Note: pseudo-reaction part of the SLIMEr formalism (PR #112); units in mg/gDWh

132. diglyceride (1-18:1, 2-18:1) [endoplasmic reticulum membrane] SLIME rxn (r_4095)
   diglyceride (1-18:1, 2-18:1) [endoplasmic reticulum membrane] -> 0.620998 diglyceride backbone [endoplasmic reticulum membrane] + 0.564934 C18:1 chain [cytoplasm]
   Note: pseudo-reaction part of the SLIMEr formalism (PR #112); units in mg/gDWh

133. sn-2-acyl-1-lysophosphatidylinositol (16:1) [endoplasmic reticulum membrane] SLIME rxn (r_4096)
   sn-2-acyl-1-lysophosphatidylinositol (16:1) [endoplasmic reticulum membrane] -> 0.564567 sn-2-acyl-1-lysophosphatidylinositol backbone [endoplasmic reticulum membrane] + 0.254413 C16:1 chain [cytoplasm]
   Note: pseudo-reaction part of the SLIMEr formalism (PR #112); units in mg/gDWh

134. sn-2-acyl-1-lysophosphatidylinositol (18:1) [endoplasmic reticulum membrane] SLIME rxn (r_4097)
   sn-2-acyl-1-lysophosphatidylinositol (18:1) [endoplasmic reticulum membrane] -> 0.592621 sn-2-acyl-1-lysophosphatidylinositol backbone [endoplasmic reticulum membrane] + 0.282467 C18:1 chain [cytoplasm]
   Note: pseudo-reaction part of the SLIMEr formalism (PR #112); units in mg/gDWh

135. phosphatidylglycerol (1-16:0, 2-16:1) [mitochondrial membrane] SLIME rxn (r_4098)
   phosphatidylglycerol (1-16:0, 2-16:1) [mitochondrial membrane] -> 0.720965 phosphatidylglycerol backbone [mitochondrial membrane] + 0.256429 C16:0 chain [cytoplasm] + 0.254413 C16:1 chain [cytoplasm]
   Note: pseudo-reaction part of the SLIMEr formalism (PR #112); units in mg/gDWh

136. phosphatidylglycerol (1-16:1, 2-16:1) [mitochondrial membrane] SLIME rxn (r_4099)
   phosphatidylglycerol (1-16:1, 2-16:1) [mitochondrial membrane] -> 0.71895 phosphatidylglycerol backbone [mitochondrial membrane] + 0.508826 C16:1 chain [cytoplasm]
   Note: pseudo-reaction part of the SLIMEr formalism (PR #112); units in mg/gDWh

137. phosphatidylglycerol (1-18:0, 2-16:1) [mitochondrial membrane] SLIME rxn (r_4100)
   phosphatidylglycerol (1-18:0, 2-16:1) [mitochondrial membrane] -> 0.749019 phosphatidylglycerol backbone [mitochondrial membrane] + 0.254413 C16:1 chain [cytoplasm] + 0.284483 C18:0 chain [cytoplasm]
   Note: pseudo-reaction part of the SLIMEr formalism (PR #112); units in mg/gDWh

138. phosphatidylglycerol (1-18:1, 2-16:1) [mitochondrial membrane] SLIME rxn (r_4101)
   phosphatidylglycerol (1-18:1, 2-16:1) [mitochondrial membrane] -> 0.747003 phosphatidylglycerol backbone [mitochondrial membrane] + 0.254413 C16:1 chain [cytoplasm] + 0.282467 C18:1 chain [cytoplasm]
   Note: pseudo-reaction part of the SLIMEr formalism (PR #112); units in mg/gDWh

139. phosphatidylglycerol (1-16:0, 2-18:1) [mitochondrial membrane] SLIME rxn (r_4102)
   phosphatidylglycerol (1-16:0, 2-18:1) [mitochondrial membrane] -> 0.749019 phosphatidylglycerol backbone [mitochondrial membrane] + 0.256429 C16:0 chain [cytoplasm] + 0.282467 C18:1 chain [cytoplasm]
   Note: pseudo-reaction part of the SLIMEr formalism (PR #112); units in mg/gDWh

140. phosphatidylglycerol (1-16:1, 2-18:1) [mitochondrial membrane] SLIME rxn (r_4103)
   phosphatidylglycerol (1-16:1, 2-18:1) [mitochondrial membrane] -> 0.747003 phosphatidylglycerol backbone [mitochondrial membrane] + 0.254413 C16:1 chain [cytoplasm] + 0.282467 C18:1 chain [cytoplasm]
   Note: pseudo-reaction part of the SLIMEr formalism (PR #112); units in mg/gDWh

141. cardiolipin (1-16:0, 2-16:1, 3-16:0, 4-16:1) [mitochondrial membrane] SLIME rxn (r_4104)
   cardiolipin (1-16:0, 2-16:1, 3-16:0, 4-16:1) [mitochondrial membrane] -> 1.35185 cardiolipin backbone [mitochondrial membrane] + 0.512858 C16:0 chain [cytoplasm] + 0.508826 C16:1 chain [cytoplasm]
   Note: pseudo-reaction part of the SLIMEr formalism (PR #112); units in mg/gDWh

142. cardiolipin (1-16:0, 2-16:1, 3-16:1, 4-16:1) [mitochondrial membrane] SLIME rxn (r_4105)
   cardiolipin (1-16:0, 2-16:1, 3-16:1, 4-16:1) [mitochondrial membrane] -> 1.34782 cardiolipin backbone [mitochondrial membrane] + 0.256429 C16:0 chain [cytoplasm] + 0.763239 C16:1 chain [cytoplasm]
   Note: pseudo-reaction part of the SLIMEr formalism (PR #112); units in mg/gDWh

143. cardiolipin (1-16:0, 2-16:1, 3-18:0, 4-16:1) [mitochondrial membrane] SLIME rxn (r_4106)
   cardiolipin (1-16:0, 2-16:1, 3-18:0, 4-16:1) [mitochondrial membrane] -> 1.37991 cardiolipin backbone [mitochondrial membrane] + 0.256429 C16:0 chain [cytoplasm] + 0.508826 C16:1 chain [cytoplasm] + 0.284483 C18:0 chain [cytoplasm]
   Note: pseudo-reaction part of the SLIMEr formalism (PR #112); units in mg/gDWh

144. cardiolipin (1-16:0, 2-16:1, 3-18:1, 4-16:1) [mitochondrial membrane] SLIME rxn (r_4107)
   cardiolipin (1-16:0, 2-16:1, 3-18:1, 4-16:1) [mitochondrial membrane] -> 1.37587 cardiolipin backbone [mitochondrial membrane] + 0.256429 C16:0 chain [cytoplasm] + 0.508826 C16:1 chain [cytoplasm] + 0.282467 C18:1 chain [cytoplasm]
   Note: pseudo-reaction part of the SLIMEr formalism (PR #112); units in mg/gDWh

145. cardiolipin (1-16:0, 2-16:1, 3-16:0, 4-18:1) [mitochondrial membrane] SLIME rxn (r_4108)
   cardiolipin (1-16:0, 2-16:1, 3-16:0, 4-18:1) [mitochondrial membrane] -> 1.37991 cardiolipin backbone [mitochondrial membrane] + 0.512858 C16:0 chain [cytoplasm] + 0.254413 C16:1 chain [cytoplasm] + 0.282467 C18:1 chain [cytoplasm]
   Note: pseudo-reaction part of the SLIMEr formalism (PR #112); units in mg/gDWh

146. cardiolipin (1-16:0, 2-16:1, 3-16:1, 4-18:1) [mitochondrial membrane] SLIME rxn (r_4109)
   cardiolipin (1-16:0, 2-16:1, 3-16:1, 4-18:1) [mitochondrial membrane] -> 1.37587 cardiolipin backbone [mitochondrial membrane] + 0.256429 C16:0 chain [cytoplasm] + 0.508826 C16:1 chain [cytoplasm] + 0.282467 C18:1 chain [cytoplasm]
   Note: pseudo-reaction part of the SLIMEr formalism (PR #112); units in mg/gDWh

147. cardiolipin (1-16:1, 2-16:1, 3-16:0, 4-16:1) [mitochondrial membrane] SLIME rxn (r_4110)
   cardiolipin (1-16:1, 2-16:1, 3-16:0, 4-16:1) [mitochondrial membrane] -> 1.34984 cardiolipin backbone [mitochondrial membrane] + 0.256429 C16:0 chain [cytoplasm] + 0.763239 C16:1 chain [cytoplasm]
   Note: pseudo-reaction part of the SLIMEr formalism (PR #112); units in mg/gDWh

148. cardiolipin (1-16:1, 2-16:1, 3-16:1, 4-16:1) [mitochondrial membrane] SLIME rxn (r_4111)
   cardiolipin (1-16:1, 2-16:1, 3-16:1, 4-16:1) [mitochondrial membrane] -> 1.3458 cardiolipin backbone [mitochondrial membrane] + 1.01765 C16:1 chain [cytoplasm]
   Note: pseudo-reaction part of the SLIMEr formalism (PR #112); units in mg/gDWh

149. cardiolipin (1-16:1, 2-16:1, 3-18:0, 4-16:1) [mitochondrial membrane] SLIME rxn (r_4112)
   cardiolipin (1-16:1, 2-16:1, 3-18:0, 4-16:1) [mitochondrial membrane] -> 1.37789 cardiolipin backbone [mitochondrial membrane] + 0.763239 C16:1 chain [cytoplasm] + 0.284483 C18:0 chain [cytoplasm]
   Note: pseudo-reaction part of the SLIMEr formalism (PR #112); units in mg/gDWh

150. cardiolipin (1-16:1, 2-16:1, 3-18:1, 4-16:1) [mitochondrial membrane] SLIME rxn (r_4113)
   cardiolipin (1-16:1, 2-16:1, 3-18:1, 4-16:1) [mitochondrial membrane] -> 1.37386 cardiolipin backbone [mitochondrial membrane] + 0.763239 C16:1 chain [cytoplasm] + 0.282467 C18:1 chain [cytoplasm]
   Note: pseudo-reaction part of the SLIMEr formalism (PR #112); units in mg/gDWh

151. cardiolipin (1-16:1, 2-16:1, 3-16:0, 4-18:1) [mitochondrial membrane] SLIME rxn (r_4114)
   cardiolipin (1-16:1, 2-16:1, 3-16:0, 4-18:1) [mitochondrial membrane] -> 1.37789 cardiolipin backbone [mitochondrial membrane] + 0.256429 C16:0 chain [cytoplasm] + 0.508826 C16:1 chain [cytoplasm] + 0.282467 C18:1 chain [cytoplasm]
   Note: pseudo-reaction part of the SLIMEr formalism (PR #112); units in mg/gDWh

152. cardiolipin (1-16:1, 2-16:1, 3-16:1, 4-18:1) [mitochondrial membrane] SLIME rxn (r_4115)
   cardiolipin (1-16:1, 2-16:1, 3-16:1, 4-18:1) [mitochondrial membrane] -> 1.37386 cardiolipin backbone [mitochondrial membrane] + 0.763239 C16:1 chain [cytoplasm] + 0.282467 C18:1 chain [cytoplasm]
   Note: pseudo-reaction part of the SLIMEr formalism (PR #112); units in mg/gDWh

153. cardiolipin (1-18:0, 2-16:1, 3-16:0, 4-16:1) [mitochondrial membrane] SLIME rxn (r_4116)
   cardiolipin (1-18:0, 2-16:1, 3-16:0, 4-16:1) [mitochondrial membrane] -> 1.37991 cardiolipin backbone [mitochondrial membrane] + 0.256429 C16:0 chain [cytoplasm] + 0.508826 C16:1 chain [cytoplasm] + 0.284483 C18:0 chain [cytoplasm]
   Note: pseudo-reaction part of the SLIMEr formalism (PR #112); units in mg/gDWh

154. cardiolipin (1-18:0, 2-16:1, 3-16:1, 4-16:1) [mitochondrial membrane] SLIME rxn (r_4117)
   cardiolipin (1-18:0, 2-16:1, 3-16:1, 4-16:1) [mitochondrial membrane] -> 1.37587 cardiolipin backbone [mitochondrial membrane] + 0.763239 C16:1 chain [cytoplasm] + 0.284483 C18:0 chain [cytoplasm]
   Note: pseudo-reaction part of the SLIMEr formalism (PR #112); units in mg/gDWh

155. cardiolipin (1-18:0, 2-16:1, 3-18:0, 4-16:1) [mitochondrial membrane] SLIME rxn (r_4118)
   cardiolipin (1-18:0, 2-16:1, 3-18:0, 4-16:1) [mitochondrial membrane] -> 1.40796 cardiolipin backbone [mitochondrial membrane] + 0.508826 C16:1 chain [cytoplasm] + 0.568965 C18:0 chain [cytoplasm]
   Note: pseudo-reaction part of the SLIMEr formalism (PR #112); units in mg/gDWh

156. cardiolipin (1-18:0, 2-16:1, 3-18:1, 4-16:1) [mitochondrial membrane] SLIME rxn (r_4119)
   cardiolipin (1-18:0, 2-16:1, 3-18:1, 4-16:1) [mitochondrial membrane] -> 1.40393 cardiolipin backbone [mitochondrial membrane] + 0.508826 C16:1 chain [cytoplasm] + 0.284483 C18:0 chain [cytoplasm] + 0.282467 C18:1 chain [cytoplasm]
   Note: pseudo-reaction part of the SLIMEr formalism (PR #112); units in mg/gDWh

157. cardiolipin (1-18:0, 2-16:1, 3-16:0, 4-18:1) [mitochondrial membrane] SLIME rxn (r_4120)
   cardiolipin (1-18:0, 2-16:1, 3-16:0, 4-18:1) [mitochondrial membrane] -> 1.40796 cardiolipin backbone [mitochondrial membrane] + 0.256429 C16:0 chain [cytoplasm] + 0.254413 C16:1 chain [cytoplasm] + 0.284483 C18:0 chain [cytoplasm] + 0.282467 C18:1 chain [cytoplasm]
   Note: pseudo-reaction part of the SLIMEr formalism (PR #112); units in mg/gDWh

158. cardiolipin (1-18:0, 2-16:1, 3-16:1, 4-18:1) [mitochondrial membrane] SLIME rxn (r_4121)
   cardiolipin (1-18:0, 2-16:1, 3-16:1, 4-18:1) [mitochondrial membrane] -> 1.40393 cardiolipin backbone [mitochondrial membrane] + 0.508826 C16:1 chain [cytoplasm] + 0.284483 C18:0 chain [cytoplasm] + 0.282467 C18:1 chain [cytoplasm]
   Note: pseudo-reaction part of the SLIMEr formalism (PR #112); units in mg/gDWh

159. cardiolipin (1-18:1, 2-16:1, 3-16:0, 4-16:1) [mitochondrial membrane] SLIME rxn (r_4122)
   cardiolipin (1-18:1, 2-16:1, 3-16:0, 4-16:1) [mitochondrial membrane] -> 1.37789 cardiolipin backbone [mitochondrial membrane] + 0.256429 C16:0 chain [cytoplasm] + 0.508826 C16:1 chain [cytoplasm] + 0.282467 C18:1 chain [cytoplasm]
   Note: pseudo-reaction part of the SLIMEr formalism (PR #112); units in mg/gDWh

160. cardiolipin (1-18:1, 2-16:1, 3-16:1, 4-16:1) [mitochondrial membrane] SLIME rxn (r_4123)
   cardiolipin (1-18:1, 2-16:1, 3-16:1, 4-16:1) [mitochondrial membrane] -> 1.37386 cardiolipin backbone [mitochondrial membrane] + 0.763239 C16:1 chain [cytoplasm] + 0.282467 C18:1 chain [cytoplasm]
   Note: pseudo-reaction part of the SLIMEr formalism (PR #112); units in mg/gDWh

161. cardiolipin (1-18:1, 2-16:1, 3-18:0, 4-16:1) [mitochondrial membrane] SLIME rxn (r_4124)
   cardiolipin (1-18:1, 2-16:1, 3-18:0, 4-16:1) [mitochondrial membrane] -> 1.40594 cardiolipin backbone [mitochondrial membrane] + 0.508826 C16:1 chain [cytoplasm] + 0.284483 C18:0 chain [cytoplasm] + 0.282467 C18:1 chain [cytoplasm]
   Note: pseudo-reaction part of the SLIMEr formalism (PR #112); units in mg/gDWh

162. cardiolipin (1-18:1, 2-16:1, 3-18:1, 4-16:1) [mitochondrial membrane] SLIME rxn (r_4125)
   cardiolipin (1-18:1, 2-16:1, 3-18:1, 4-16:1) [mitochondrial membrane] -> 1.40191 cardiolipin backbone [mitochondrial membrane] + 0.508826 C16:1 chain [cytoplasm] + 0.564934 C18:1 chain [cytoplasm]
   Note: pseudo-reaction part of the SLIMEr formalism (PR #112); units in mg/gDWh

163. cardiolipin (1-18:1, 2-16:1, 3-16:0, 4-18:1) [mitochondrial membrane] SLIME rxn (r_4126)
   cardiolipin (1-18:1, 2-16:1, 3-16:0, 4-18:1) [mitochondrial membrane] -> 1.40594 cardiolipin backbone [mitochondrial membrane] + 0.256429 C16:0 chain [cytoplasm] + 0.254413 C16:1 chain [cytoplasm] + 0.564934 C18:1 chain [cytoplasm]
   Note: pseudo-reaction part of the SLIMEr formalism (PR #112); units in mg/gDWh

164. cardiolipin (1-18:1, 2-16:1, 3-16:1, 4-18:1) [mitochondrial membrane] SLIME rxn (r_4127)
   cardiolipin (1-18:1, 2-16:1, 3-16:1, 4-18:1) [mitochondrial membrane] -> 1.40191 cardiolipin backbone [mitochondrial membrane] + 0.508826 C16:1 chain [cytoplasm] + 0.564934 C18:1 chain [cytoplasm]
   Note: pseudo-reaction part of the SLIMEr formalism (PR #112); units in mg/gDWh

165. cardiolipin (1-16:0, 2-18:1, 3-16:0, 4-16:1) [mitochondrial membrane] SLIME rxn (r_4128)
   cardiolipin (1-16:0, 2-18:1, 3-16:0, 4-16:1) [mitochondrial membrane] -> 1.37991 cardiolipin backbone [mitochondrial membrane] + 0.512858 C16:0 chain [cytoplasm] + 0.254413 C16:1 chain [cytoplasm] + 0.282467 C18:1 chain [cytoplasm]
   Note: pseudo-reaction part of the SLIMEr formalism (PR #112); units in mg/gDWh

166. cardiolipin (1-16:0, 2-18:1, 3-16:1, 4-16:1) [mitochondrial membrane] SLIME rxn (r_4129)
   cardiolipin (1-16:0, 2-18:1, 3-16:1, 4-16:1) [mitochondrial membrane] -> 1.37587 cardiolipin backbone [mitochondrial membrane] + 0.256429 C16:0 chain [cytoplasm] + 0.508826 C16:1 chain [cytoplasm] + 0.282467 C18:1 chain [cytoplasm]
   Note: pseudo-reaction part of the SLIMEr formalism (PR #112); units in mg/gDWh

167. cardiolipin (1-16:0, 2-18:1, 3-18:0, 4-16:1) [mitochondrial membrane] SLIME rxn (r_4130)
   cardiolipin (1-16:0, 2-18:1, 3-18:0, 4-16:1) [mitochondrial membrane] -> 1.40796 cardiolipin backbone [mitochondrial membrane] + 0.256429 C16:0 chain [cytoplasm] + 0.254413 C16:1 chain [cytoplasm] + 0.284483 C18:0 chain [cytoplasm] + 0.282467 C18:1 chain [cytoplasm]
   Note: pseudo-reaction part of the SLIMEr formalism (PR #112); units in mg/gDWh

168. cardiolipin (1-16:0, 2-18:1, 3-18:1, 4-16:1) [mitochondrial membrane] SLIME rxn (r_4131)
   cardiolipin (1-16:0, 2-18:1, 3-18:1, 4-16:1) [mitochondrial membrane] -> 1.40393 cardiolipin backbone [mitochondrial membrane] + 0.256429 C16:0 chain [cytoplasm] + 0.254413 C16:1 chain [cytoplasm] + 0.564934 C18:1 chain [cytoplasm]
   Note: pseudo-reaction part of the SLIMEr formalism (PR #112); units in mg/gDWh

169. cardiolipin (1-16:0, 2-18:1, 3-16:0, 4-18:1) [mitochondrial membrane] SLIME rxn (r_4132)
   cardiolipin (1-16:0, 2-18:1, 3-16:0, 4-18:1) [mitochondrial membrane] -> 1.40796 cardiolipin backbone [mitochondrial membrane] + 0.512858 C16:0 chain [cytoplasm] + 0.564934 C18:1 chain [cytoplasm]
   Note: pseudo-reaction part of the SLIMEr formalism (PR #112); units in mg/gDWh

170. cardiolipin (1-16:0, 2-18:1, 3-16:1, 4-18:1) [mitochondrial membrane] SLIME rxn (r_4133)
   cardiolipin (1-16:0, 2-18:1, 3-16:1, 4-18:1) [mitochondrial membrane] -> 1.40393 cardiolipin backbone [mitochondrial membrane] + 0.256429 C16:0 chain [cytoplasm] + 0.254413 C16:1 chain [cytoplasm] + 0.564934 C18:1 chain [cytoplasm]
   Note: pseudo-reaction part of the SLIMEr formalism (PR #112); units in mg/gDWh

171. cardiolipin (1-16:1, 2-18:1, 3-16:0, 4-16:1) [mitochondrial membrane] SLIME rxn (r_4134)
   cardiolipin (1-16:1, 2-18:1, 3-16:0, 4-16:1) [mitochondrial membrane] -> 1.37789 cardiolipin backbone [mitochondrial membrane] + 0.256429 C16:0 chain [cytoplasm] + 0.508826 C16:1 chain [cytoplasm] + 0.282467 C18:1 chain [cytoplasm]
   Note: pseudo-reaction part of the SLIMEr formalism (PR #112); units in mg/gDWh

172. cardiolipin (1-16:1, 2-18:1, 3-16:1, 4-16:1) [mitochondrial membrane] SLIME rxn (r_4135)
   cardiolipin (1-16:1, 2-18:1, 3-16:1, 4-16:1) [mitochondrial membrane] -> 1.37386 cardiolipin backbone [mitochondrial membrane] + 0.763239 C16:1 chain [cytoplasm] + 0.282467 C18:1 chain [cytoplasm]
   Note: pseudo-reaction part of the SLIMEr formalism (PR #112); units in mg/gDWh

173. cardiolipin (1-16:1, 2-18:1, 3-18:0, 4-16:1) [mitochondrial membrane] SLIME rxn (r_4136)
   cardiolipin (1-16:1, 2-18:1, 3-18:0, 4-16:1) [mitochondrial membrane] -> 1.40594 cardiolipin backbone [mitochondrial membrane] + 0.508826 C16:1 chain [cytoplasm] + 0.284483 C18:0 chain [cytoplasm] + 0.282467 C18:1 chain [cytoplasm]
   Note: pseudo-reaction part of the SLIMEr formalism (PR #112); units in mg/gDWh

174. cardiolipin (1-16:1, 2-18:1, 3-18:1, 4-16:1) [mitochondrial membrane] SLIME rxn (r_4137)
   cardiolipin (1-16:1, 2-18:1, 3-18:1, 4-16:1) [mitochondrial membrane] -> 1.40191 cardiolipin backbone [mitochondrial membrane] + 0.508826 C16:1 chain [cytoplasm] + 0.564934 C18:1 chain [cytoplasm]
   Note: pseudo-reaction part of the SLIMEr formalism (PR #112); units in mg/gDWh

175. cardiolipin (1-16:1, 2-18:1, 3-16:0, 4-18:1) [mitochondrial membrane] SLIME rxn (r_4138)
   cardiolipin (1-16:1, 2-18:1, 3-16:0, 4-18:1) [mitochondrial membrane] -> 1.40594 cardiolipin backbone [mitochondrial membrane] + 0.256429 C16:0 chain [cytoplasm] + 0.254413 C16:1 chain [cytoplasm] + 0.564934 C18:1 chain [cytoplasm]
   Note: pseudo-reaction part of the SLIMEr formalism (PR #112); units in mg/gDWh

176. cardiolipin (1-16:1, 2-18:1, 3-16:1, 4-18:1) [mitochondrial membrane] SLIME rxn (r_4139)
   cardiolipin (1-16:1, 2-18:1, 3-16:1, 4-18:1) [mitochondrial membrane] -> 1.40191 cardiolipin backbone [mitochondrial membrane] + 0.508826 C16:1 chain [cytoplasm] + 0.564934 C18:1 chain [cytoplasm]
   Note: pseudo-reaction part of the SLIMEr formalism (PR #112); units in mg/gDWh

177. cardiolipin (1-18:1, 2-18:1, 3-16:0, 4-16:1) [mitochondrial membrane] SLIME rxn (r_4140)
   cardiolipin (1-18:1, 2-18:1, 3-16:0, 4-16:1) [mitochondrial membrane] -> 1.40594 cardiolipin backbone [mitochondrial membrane] + 0.256429 C16:0 chain [cytoplasm] + 0.254413 C16:1 chain [cytoplasm] + 0.564934 C18:1 chain [cytoplasm]
   Note: pseudo-reaction part of the SLIMEr formalism (PR #112); units in mg/gDWh

178. cardiolipin (1-18:1, 2-18:1, 3-16:1, 4-16:1) [mitochondrial membrane] SLIME rxn (r_4141)
   cardiolipin (1-18:1, 2-18:1, 3-16:1, 4-16:1) [mitochondrial membrane] -> 1.40191 cardiolipin backbone [mitochondrial membrane] + 0.508826 C16:1 chain [cytoplasm] + 0.564934 C18:1 chain [cytoplasm]
   Note: pseudo-reaction part of the SLIMEr formalism (PR #112); units in mg/gDWh

179. cardiolipin (1-18:1, 2-18:1, 3-18:0, 4-16:1) [mitochondrial membrane] SLIME rxn (r_4142)
   cardiolipin (1-18:1, 2-18:1, 3-18:0, 4-16:1) [mitochondrial membrane] -> 1.434 cardiolipin backbone [mitochondrial membrane] + 0.254413 C16:1 chain [cytoplasm] + 0.284483 C18:0 chain [cytoplasm] + 0.564934 C18:1 chain [cytoplasm]
   Note: pseudo-reaction part of the SLIMEr formalism (PR #112); units in mg/gDWh

180. cardiolipin (1-18:1, 2-18:1, 3-18:1, 4-16:1) [mitochondrial membrane] SLIME rxn (r_4143)
   cardiolipin (1-18:1, 2-18:1, 3-18:1, 4-16:1) [mitochondrial membrane] -> 1.42997 cardiolipin backbone [mitochondrial membrane] + 0.254413 C16:1 chain [cytoplasm] + 0.8474 C18:1 chain [cytoplasm]
   Note: pseudo-reaction part of the SLIMEr formalism (PR #112); units in mg/gDWh

181. cardiolipin (1-18:1, 2-18:1, 3-16:0, 4-18:1) [mitochondrial membrane] SLIME rxn (r_4144)
   cardiolipin (1-18:1, 2-18:1, 3-16:0, 4-18:1) [mitochondrial membrane] -> 1.434 cardiolipin backbone [mitochondrial membrane] + 0.256429 C16:0 chain [cytoplasm] + 0.8474 C18:1 chain [cytoplasm]
   Note: pseudo-reaction part of the SLIMEr formalism (PR #112); units in mg/gDWh

182. cardiolipin (1-18:1, 2-18:1, 3-16:1, 4-18:1) [mitochondrial membrane] SLIME rxn (r_4145)
   cardiolipin (1-18:1, 2-18:1, 3-16:1, 4-18:1) [mitochondrial membrane] -> 1.42997 cardiolipin backbone [mitochondrial membrane] + 0.254413 C16:1 chain [cytoplasm] + 0.8474 C18:1 chain [cytoplasm]
   Note: pseudo-reaction part of the SLIMEr formalism (PR #112); units in mg/gDWh

183. cardiolipin (1-16:0, 2-16:1, 3-18:1, 4-18:1) [mitochondrial membrane] SLIME rxn (r_4146)
   cardiolipin (1-16:0, 2-16:1, 3-18:1, 4-18:1) [mitochondrial membrane] -> 1.40393 cardiolipin backbone [mitochondrial membrane] + 0.256429 C16:0 chain [cytoplasm] + 0.254413 C16:1 chain [cytoplasm] + 0.564934 C18:1 chain [cytoplasm]
   Note: pseudo-reaction part of the SLIMEr formalism (PR #112); units in mg/gDWh

184. cardiolipin (1-16:1, 2-16:1, 3-18:1, 4-18:1) [mitochondrial membrane] SLIME rxn (r_4147)
   cardiolipin (1-16:1, 2-16:1, 3-18:1, 4-18:1) [mitochondrial membrane] -> 1.40191 cardiolipin backbone [mitochondrial membrane] + 0.508826 C16:1 chain [cytoplasm] + 0.564934 C18:1 chain [cytoplasm]
   Note: pseudo-reaction part of the SLIMEr formalism (PR #112); units in mg/gDWh

185. cardiolipin (1-18:0, 2-16:1, 3-18:1, 4-18:1) [mitochondrial membrane] SLIME rxn (r_4148)
   cardiolipin (1-18:0, 2-16:1, 3-18:1, 4-18:1) [mitochondrial membrane] -> 1.43198 cardiolipin backbone [mitochondrial membrane] + 0.254413 C16:1 chain [cytoplasm] + 0.284483 C18:0 chain [cytoplasm] + 0.564934 C18:1 chain [cytoplasm]
   Note: pseudo-reaction part of the SLIMEr formalism (PR #112); units in mg/gDWh

186. cardiolipin (1-18:1, 2-16:1, 3-18:1, 4-18:1) [mitochondrial membrane] SLIME rxn (r_4149)
   cardiolipin (1-18:1, 2-16:1, 3-18:1, 4-18:1) [mitochondrial membrane] -> 1.42997 cardiolipin backbone [mitochondrial membrane] + 0.254413 C16:1 chain [cytoplasm] + 0.8474 C18:1 chain [cytoplasm]
   Note: pseudo-reaction part of the SLIMEr formalism (PR #112); units in mg/gDWh

187. cardiolipin (1-16:0, 2-18:1, 3-18:1, 4-18:1) [mitochondrial membrane] SLIME rxn (r_4150)
   cardiolipin (1-16:0, 2-18:1, 3-18:1, 4-18:1) [mitochondrial membrane] -> 1.43198 cardiolipin backbone [mitochondrial membrane] + 0.256429 C16:0 chain [cytoplasm] + 0.8474 C18:1 chain [cytoplasm]
   Note: pseudo-reaction part of the SLIMEr formalism (PR #112); units in mg/gDWh

188. cardiolipin (1-16:1, 2-18:1, 3-18:1, 4-18:1) [mitochondrial membrane] SLIME rxn (r_4151)
   cardiolipin (1-16:1, 2-18:1, 3-18:1, 4-18:1) [mitochondrial membrane] -> 1.42997 cardiolipin backbone [mitochondrial membrane] + 0.254413 C16:1 chain [cytoplasm] + 0.8474 C18:1 chain [cytoplasm]
   Note: pseudo-reaction part of the SLIMEr formalism (PR #112); units in mg/gDWh